A KEGG organism pathway
Organism: Streptococcus suis GZ1 (serotype 2) (Prokaryotes > Bacteria > Bacilli > Streptococcus)
The steps and any description are KEGG's general ones. This genome's genes are matched to them by orthology.

[Interactions and regulation (reference wiring, genes placed by orthology)]
- Bacitracin/Ramoplanin A2/Vancomycin is linked to SSGZ1_0383 [liaS] (relation type not given).
- SSGZ1_0383 [liaS] activates SSGZ1_0384 [liaR] by phosphorylation.
- SSGZ1_0384 [liaR] induces expression of SSGZ1_0383 [liaS] and SSGZ1_0384 [liaR].
- SSGZ1_1516 [desK] activates SSGZ1_1515 [desR] by phosphorylation.
- SSGZ1_1206 [vicK] activates SSGZ1_1207 [vicR] by phosphorylation.
- Bacitracin is linked to the complex of SSGZ1_1424 [braE]/SSGZ1_0856 [braE] + SSGZ1_1425 [braD]/SSGZ1_0857 [braD] (relation type not given).
- SSGZ1_0962 [ciaH] inhibits SSGZ1_0963 [ciaR].
- SSGZ1_0963 [ciaR] induces expression of SSGZ1_0963 [ciaR] and SSGZ1_0962 [ciaH].
- SSGZ1_1491 [ihk] activates SSGZ1_1492 [irr] by phosphorylation.
- SSGZ1_1724 [yesM] activates SSGZ1_1723 [yesN] by phosphorylation.
- SSGZ1_1424 [braE]/SSGZ1_0856 [braE] activates SSGZ1_0852 [braS]/SSGZ1_1426 [braS].
- SSGZ1_0852 [braS]/SSGZ1_1426 [braS] activates SSGZ1_1427 [braR]/SSGZ1_0853 [braR] by phosphorylation.
- SSGZ1_1427 [braR]/SSGZ1_0853 [braR] induces expression of SSGZ1_1425 [braD]/SSGZ1_0857 [braD] and SSGZ1_1424 [braE]/SSGZ1_0856 [braE].

[Genes]
- SSGZ1_0970: extracellular solute-binding protein, family 1 [K02040]
- SSGZ1_1986: Serine protease [K04771; EC 3.4.21.107]
- SSGZ1_1206: Pas [K07652; EC 2.7.13.3]
- SSGZ1_1207: Response regulator receiver: Transcriptional regulatory protein, C-terminal [K07668]
- SSGZ1_0001: chromosomal replication initiator protein, DnaA [K02313]
- SSGZ1_1424: putative permease protein [K19084]
- SSGZ1_0856: putative permease protein [K19084]
- SSGZ1_1425: putative ABC-type bacitracin resistance protein A [K19083]
- SSGZ1_0857: putative ABC transporter, ATP-binding protein [K19083]
- SSGZ1_0852: ATPase-like protein [K19081; EC 2.7.13.3]
- SSGZ1_1426: ATPase-like protein [K19081; EC 2.7.13.3]
- SSGZ1_1427: putative regulator protein [K19082]
- SSGZ1_0853: Transcriptional regulatory protein [K19082]
- SSGZ1_0629: Amino acid adenylation: D-alanine-activating enzyme [K03367; EC 6.1.1.13]
- SSGZ1_0630: Membrane bound O-acyl transferase, MBOAT [K03739]
- SSGZ1_0631: D-alanyl carrier protein [K14188; EC 6.1.1.13]
- SSGZ1_0632: putative extramembranal protein, DltD protein [K03740]
- SSGZ1_0962: Signal transduction histidine kinase [K14982; EC 2.7.13.3]
- SSGZ1_0963: Response regulator consisting of a CheY-like receiver domain and a winged-helix DNA-binding domain [K14983]
- SSGZ1_0735: D-alanyl-D-alanine carboxypeptidase [K07260; EC 3.4.17.14]
- SSGZ1_1491: two-component sensor [K18986; EC 2.7.13.3]
- SSGZ1_1492: two-component regulator [K18987]
- SSGZ1_0861: lipoprotein [K20489]
- SSGZ1_0065: competence-specific global transcription modulator [K12296]
- SSGZ1_0016: transcriptional regulator ComX2 [K12296]
- SSGZ1_0012: beta-lactamase-like protein [K01467; EC 3.5.2.6]
- SSGZ1_1516: putative sensor histidine kinase [K07778; EC 2.7.13.3]
- SSGZ1_1515: Response regulator [K07693]
- SSGZ1_0383: ATPase-like protein [K11617; EC 2.7.13.3]
- SSGZ1_0384: regulatory protein, LuxR: Response regulator receiver [K11618]
- SSGZ1_0382: Predicted membrane protein [K11622]
- SSGZ1_0149: glutamine synthetase type 1 [K01915; EC 6.3.1.2]
- SSGZ1_1472: Thiolase [K00626; EC 2.3.1.9]
- SSGZ1_0726: Cyclic nucleotide-binding protein [K10914]
- SSGZ1_1724: putative sensor histidine kinase [K07718; EC 2.7.13.3]
- SSGZ1_1723: Response regulator [K07720]
- SSGZ1_1521: putative phosphotyrosine protein phosphatase [K25307; EC 3.1.3.48]

Name of this pathway: Two-component system - Streptococcus suis GZ1 (serotype 2)
KEGG pathway ssw02020
Class: Environmental Information Processing > Signal transduction
